L-glutamate degradation II in an organism or community that the file does not name
Subsystem of SRR22360819_bin.12 (ParkinsonLab/Chicken_microbiome), a genome-scale metabolic model of an organism or community that the file does not name. It holds 7 reactions and 1 gene.

1. L-Aspartate:2-oxoglutarate aminotransferase (rxn00260_c0), EC 2.6.1.1
   2-Oxoglutarate + L-Aspartate <=> Oxaloacetate + L-Glutamate  (cytosol)
   Genes: k141_181989_7385_6228
   KEGG R00355; MetaNetX MNXR96079

2. L-Phenylalanine:2-oxoglutarate aminotransferase (rxn00493_c0), EC 2.6.1.1, 2.6.1.57, 2.6.1.27
   2-Oxoglutarate + L-Phenylalanine <=> L-Glutamate + Phenylpyruvate  (cytosol)
   Genes: k141_181989_7385_6228
   MetaNetX MNXR102631

3. L-Tyrosine:2-oxoglutarate aminotransferase (rxn00527_c0), EC 2.6.1.1
   2-Oxoglutarate + L-Tyrosine <=> L-Glutamate + p-hydroxyphenylpyruvate  (cytosol)
   Genes: k141_181989_7385_6228
   KEGG R00734; MetaNetX MNXR105000

4. L-Cysteine:2-oxoglutarate aminotransferase (rxn00647_c0), EC 2.6.1.1
   2-Oxoglutarate + L-Cysteine <=> L-Glutamate + Mercaptopyruvate  (cytosol)
   Genes: k141_181989_7385_6228
   KEGG R00895, R00896; MetaNetX MNXR96990

5. L-Cysteate:2-oxoglutarate aminotransferase (rxn01757_c0), EC 2.6.1.1
   2-Oxoglutarate + L-Cysteate <=> L-Glutamate + 3-Sulfopyruvate  (cytosol)
   Genes: k141_181989_7385_6228
   KEGG R02433; MetaNetX MNXR95161

6. 3-Sulfino-L-alanine:2-oxoglutarate aminotransferase (rxn01906_c0), EC 2.6.1.1
   2-Oxoglutarate + 3-Sulfinoalanine <=> L-Glutamate + 3-Sulfinopyruvate  (cytosol)
   Genes: k141_181989_7385_6228
   KEGG R02619; MetaNetX MNXR107620

7. L-erythro-4-Hydroxyglutamate:2-oxoglutarate aminotransferase (rxn15507_c0), EC 2.6.1.1
   2-Oxoglutarate + (2S,4R)-2-amino-4-hydroxypentanedioate <=> L-Glutamate + (2R)-2-hydroxy-4-oxopentanedioate  (cytosol)
   Genes: k141_181989_7385_6228